A KEGG organism pathway
Organism: Sulfurospirillum diekertiae ACSTCE (Prokaryotes > Bacteria > Campylobacterota > Sulfurospirillum)
Genes are placed on KEGG's reference pathway by orthology. The organism may not use every step.
Only part of this genome's gene assignments is listed here.

Reaction sequence 1 (genes listed for only part of it)
1. Tetrahydrofolate <=> 5,10-Methylenetetrahydrofolate. 5,10-Methylenetetrahydrofolate + Glycine + H2O <=> Tetrahydrofolate + L-Serine (R00945, EC 2.1.2.1). Catalysed by glycine hydroxymethyltransferase: FA592_10510, FA592_11710.
2. 5,10-Methylenetetrahydrofolate <=> 5,10-Methenyltetrahydrofolate. 5,10-Methylenetetrahydrofolate + NADP+ <=> 5,10-Methenyltetrahydrofolate + NADPH (R01220, EC 1.5.1.5). Catalysed by methylenetetrahydrofolate dehydrogenase (NADP+) / methenyltetrahydrofolate cyclohydrolase: folD (FA592_11875).
3. 5,10-Methenyltetrahydrofolate <=> 10-Formyltetrahydrofolate. 5,10-Methenyltetrahydrofolate + H2O <=> 10-Formyltetrahydrofolate + H+ (R01655, EC 3.5.4.9). Catalysed by methylenetetrahydrofolate dehydrogenase (NADP+) / methenyltetrahydrofolate cyclohydrolase: folD.
4. 10-Formyltetrahydrofolate <=> Tetrahydrofolate. Reaction R00943.

Further reactions
  L-Methionine => S-Adenosyl-L-methionine. Orthophosphate + Diphosphate + S-Adenosyl-L-methionine <=> ATP + L-Methionine + H2O (R00177, EC 2.5.1.6). Catalysed by S-adenosylmethionine synthetase: FA592_02545.
  5-Methyltetrahydrofolate <=> Tetrahydrofolate. 5-Methyltetrahydrofolate + L-Homocysteine <=> Tetrahydrofolate + L-Methionine (R00946, EC 2.1.1.13). Catalysed by 5-methyltetrahydrofolate--homocysteine methyltransferase: metH (FA592_01840).
  5,10-Methenyltetrahydrofolate => Tetrahydrofolate. 5'-Phosphoribosylglycinamide + 5,10-Methenyltetrahydrofolate + H2O <=> 5'-Phosphoribosyl-N-formylglycinamide + Tetrahydrofolate (R04326, EC 2.1.2.2). Catalysed by phosphoribosylglycinamide formyltransferase 1: purN (FA592_06155).
  10-Formyltetrahydrofolate => Tetrahydrofolate. 10-Formyltetrahydrofolate + H2O <=> Formate + Tetrahydrofolate (R00944, EC 3.5.1.10). Catalysed by formyltetrahydrofolate deformylase: purU (FA592_01950).
  10-Formyltetrahydrofolate <=> Tetrahydrofolate. 10-Formyltetrahydrofolate + 5'-Phosphoribosylglycinamide <=> Tetrahydrofolate + 5'-Phosphoribosyl-N-formylglycinamide (R04325, EC 2.1.2.2). Catalysed by phosphoribosylglycinamide formyltransferase 1: purN.
  10-Formyltetrahydrofolate <=> Tetrahydrofolate. 10-Formyltetrahydrofolate + 1-(5'-Phosphoribosyl)-5-amino-4-imidazolecarboxamide <=> Tetrahydrofolate + 1-(5'-Phosphoribosyl)-5-formamido-4-imidazolecarboxamide (R04560, EC 2.1.2.3). Catalysed by phosphoribosylaminoimidazolecarboxamide formyltransferase / IMP cyclohydrolase: purH (FA592_01575).
  L-Homocysteine => L-Methionine. S-Methyl-L-methionine + L-Homocysteine <=> 2 L-Methionine (R11063, EC 2.1.1.10). Catalysed by homocysteine S-methyltransferase: FA592_12425.

Name of this pathway: One carbon pool by folate - Sulfurospirillum diekertiae ACSTCE
KEGG pathway sult00670
Class: Metabolism > Metabolism of cofactors and vitamins
